Model Exported from COBRA Toolbox (ssbio/Treponema_pallidum_Nichols): Purine metabolism
Organism: an organism or community that the file does not name
46 reactions and 14 genes.
The model file names no subsystems; reactions are grouped by the subsystem or pathway that their identifiers have in BiGG, VMH, KEGG or MetaCyc, so a group may be only a fragment of its pathway.

- H+ + ATP + AMP → 2 ADP in the cytosol. ATP:AMP phosphotransferase (EC 2.7.4.3), encoded by TPANIC_RS02940. Rhea 12976; KEGG R00127; MetaNetX MNXR95450.
- H2O + XTP → PPi + 2 H+ + XMP in the cytosol. XTP pyrophosphohydrolase (EC 3.6.1.19, 3.6.1.-, 3.6.1.66), encoded by TPANIC_RS02135. Rhea 28613, 28611; KEGG R02720; MetaNetX MNXR102051, MNXR138659.
- H2O + XMP → Phosphate + Xanthosine in the cytosol. Xanthosine 5'-phosphate phosphohydrolase (EC 3.1.3.5), encoded by TPANIC_RS00510 or TPANIC_RS02050. Rhea 28531, 28533; KEGG R02719; MetaNetX MNXR138658, MNXR102029.
- Phosphate + Xanthosine → Ribose 1-phosphate + XAN in the cytosol. Xanthosine:orthophosphate ribosyltransferase (EC 2.4.2.-, 2.4.2.1), encoded by TPANIC_RS03640. Rhea 27639, 27641; KEGG R02297; MetaNetX MNXR103349.
- H2O + NAD + XAN → H+ + NADH + Urate in the cytosol. xanthine:NAD+ oxidoreductase (EC 1.17.1.4, 1.1.1.204), encoded by TPANIC_RS00390. Rhea 16672; KEGG R02103; MetaNetX MNXR105225.
- H+ + NADH + XAN → HYXN + H2O + NAD in the cytosol. hypoxanthine:NAD+ oxidoreductase (EC 1.17.1.4), encoded by TPANIC_RS00390. Rhea 24673, 24671; KEGG R01768; MetaNetX MNXR100747.
- PRPP + HYXN → PPi + H+ + IMP in the cytosol. IMP:diphosphate phospho-D-ribosyltransferase (EC 2.4.2.8), encoded by TPANIC_RS00245. Rhea 17975, 17976; KEGG R01132; MetaNetX MNXR100752.
- IMP + H2O → Phosphate + Inosine in the cytosol. Inosine 5'-monophosphate phosphohydrolase (EC 3.1.3.5, 3.1.3.99), encoded by TPANIC_RS00510 or TPANIC_RS02050. Rhea 27721, 27719; KEGG R01126; MetaNetX MNXR102030.
- Phosphate + Inosine → HYXN + Ribose 1-phosphate in the cytosol. inosine:phosphate alpha-D-ribosyltransferase (EC 2.4.2.15, 2.4.2.1), encoded by TPANIC_RS03640. Rhea 27649; KEGG R01863; MetaNetX MNXR103347.
- HYXN + H2O + NAD → H+ + NADH + XAN in the cytosol. hypoxanthine:NAD+ oxidoreductase (EC 1.17.1.4), encoded by TPANIC_RS00390. Rhea 24673, 24671; KEGG R01768; MetaNetX MNXR100747.
- Ribose 1-phosphate + XAN → Phosphate + Xanthosine in the cytosol. Xanthosine:orthophosphate ribosyltransferase (EC 2.4.2.-, 2.4.2.1), encoded by TPANIC_RS03640. Rhea 27639, 27641; KEGG R02297; MetaNetX MNXR103349.
- HYXN + Ribose 1-phosphate → Phosphate + Inosine in the cytosol. inosine:phosphate alpha-D-ribosyltransferase (EC 2.4.2.15, 2.4.2.1), encoded by TPANIC_RS03640. Rhea 27649; KEGG R01863; MetaNetX MNXR103347.
- HYXN + deoxyribose-1-phosphate → Phosphate + Deoxyinosine in the cytosol. Deoxyinosine:orthophosphate ribosyltransferase (EC 2.4.2.4, 2.4.2.1), encoded by TPANIC_RS03640. Rhea 27753; KEGG R02748; MetaNetX MNXR103348, MNXR138730.
- Phosphate + Deoxyinosine → HYXN + deoxyribose-1-phosphate in the cytosol. Deoxyinosine:orthophosphate ribosyltransferase (EC 2.4.2.4, 2.4.2.1), encoded by TPANIC_RS03640. Rhea 27753; KEGG R02748; MetaNetX MNXR103348, MNXR138730.
- Adenine + deoxyribose-1-phosphate → Phosphate + Deoxyadenosine in the cytosol. Deoxyadenosine:orthophosphate ribosyltransferase (EC 2.4.2.1), encoded by TPANIC_RS03640. Rhea 27745; KEGG R02557; MetaNetX MNXR103344, MNXR138728.
- Phosphate + Deoxyadenosine → Adenine + deoxyribose-1-phosphate in the cytosol. Deoxyadenosine:orthophosphate ribosyltransferase (EC 2.4.2.1), encoded by TPANIC_RS03640. Rhea 27745; KEGG R02557; MetaNetX MNXR103344, MNXR138728.
- PRPP + Adenine → PPi + H+ + AMP in the cytosol. AMP:diphosphate phospho-D-ribosyltransferase (EC 2.4.2.7, 2.4.2.8), encoded by TPANIC_RS05135. Rhea 16612; KEGG R00190; MetaNetX MNXR95482.
- Ribose 1-phosphate + Adenine → Phosphate + Adenosine in the cytosol. Adenosine:phosphate alpha-D-ribosyltransferase (EC 2.4.2.1), encoded by TPANIC_RS03640. Rhea 27645; KEGG R01561; MetaNetX MNXR103343.
- Phosphate + Adenosine → Ribose 1-phosphate + Adenine in the cytosol. Adenosine:phosphate alpha-D-ribosyltransferase (EC 2.4.2.1), encoded by TPANIC_RS03640. Rhea 27645; KEGG R01561; MetaNetX MNXR103343.
- Ribose 1-phosphate + Guanine → Phosphate + Guanosine in the cytosol. guanosine:phosphate alpha-D-ribosyltransferase (EC 2.4.2.15, 2.4.2.1), encoded by TPANIC_RS03640. Rhea 13236; KEGG R02147; MetaNetX MNXR103345.
- Phosphate + Guanosine → Ribose 1-phosphate + Guanine in the cytosol. guanosine:phosphate alpha-D-ribosyltransferase (EC 2.4.2.15, 2.4.2.1), encoded by TPANIC_RS03640. Rhea 13236; KEGG R02147; MetaNetX MNXR103345.
- PRPP + Guanine → PPi + H+ + GMP in the cytosol. GMP:diphosphate 5-phospho-alpha-D-ribosyltransferase (EC 2.4.2.7, 2.4.2.8, 2.4.2.22), encoded by TPANIC_RS00245. Rhea 25427; KEGG R01229; MetaNetX MNXR100409.
- H2O + GMP → Phosphate + Guanosine in the cytosol. Guanosine 5'-monophosphate phosphohydrolase (EC 3.1.3.5), encoded by TPANIC_RS00510 or TPANIC_RS02050. Rhea 27715, 27717; KEGG R01227; MetaNetX MNXR100381.
- Guanine + deoxyribose-1-phosphate → Phosphate + Deoxyguanosine in the cytosol. Deoxyguanosine:orthophosphate ribosyltransferase (EC 2.4.2.4, 2.4.2.1), encoded by TPANIC_RS03640. Rhea 27741; KEGG R01969; MetaNetX MNXR103346, MNXR138729.
- Phosphate + Deoxyguanosine → Guanine + deoxyribose-1-phosphate in the cytosol. Deoxyguanosine:orthophosphate ribosyltransferase (EC 2.4.2.4, 2.4.2.1), encoded by TPANIC_RS03640. Rhea 27741; KEGG R01969; MetaNetX MNXR103346, MNXR138729.
- Deoxyguanosine + Triphosphate → H2O + dGTP in the cytosol. dGTP triphosphohydrolase (EC 3.1.5.1), no gene assigned. Rhea 15196, 15194; KEGG R01856; MetaNetX MNXR102057.
- H2O + dGTP → PPi + 2 H+ + dGMP in the cytosol. 2'-Deoxyguanosine 5'-triphosphate diphosphohydrolase (EC 3.6.1.19, 3.6.1.-), encoded by TPANIC_RS03860. Rhea 28365; KEGG R01855; MetaNetX MNXR102049.
- H2O + dGMP → Phosphate + Deoxyguanosine in the cytosol. 2'-Deoxyguanosine 5'-monophosphate phosphohydrolase (EC 3.1.3.5), encoded by TPANIC_RS00510 or TPANIC_RS02050. Rhea 29382; KEGG R01968; MetaNetX MNXR102038.
- 5-Hydroxy-2-oxo-4-ureido-2,5-dihydro-1H-imidazole-5-carboxylate → CO2 + (R)-Allantoin in the cytosol. rxn04457, no gene assigned. KEGG R06605; MetaNetX MNXR110387.
- ATP + GDP → ADP + GTP in the cytosol. ATP:GDP phosphotransferase (EC 2.7.4.6), encoded by TPANIC_RS04985. Rhea 27687, 27689; KEGG R00330; MetaNetX MNXR96119.
- AMP + H2O → Phosphate + Adenosine in the cytosol. Adenosine 5'-monophosphate phosphohydrolase (EC 3.1.3.5), encoded by TPANIC_RS00510 or TPANIC_RS02050. Rhea 29378, 29376; KEGG R00183; MetaNetX MNXR102037.
- ATP + IDP → ADP + ITP in the cytosol. ATP:IDP phosphotransferase (EC 2.7.4.6), encoded by TPANIC_RS04985. Rhea 30350; KEGG R00722; MetaNetX MNXR101941.
- H2O + ITP → PPi + 2 H+ + IMP in the cytosol. Inosine 5'-triphosphate pyrophosphohydrolase (EC 3.6.1.19, 3.6.1.8, 3.6.1.-), encoded by TPANIC_RS02135. Rhea 29400, 29402; KEGG R00720; MetaNetX MNXR102056.
- ADP + trdrd → H2O + dADP + trdox in the cytosol. 2'-Deoxyadenosine 5'-diphosphate:oxidized-thioredoxin 2'-oxidoreductase (EC 1.17.4.1), encoded by TPANIC_RS00260 or TPANIC_RS04975. Rhea 28037, 28036; KEGG R02017; MetaNetX MNXR104060.
- ATP + dADP → ADP + dATP in the cytosol. ATP:dADP phosphotransferase (EC 2.7.4.6), encoded by TPANIC_RS04985. Rhea 27675, 27677; KEGG R01137; MetaNetX MNXR101940.
- ATP → PPi + H+ + cAMP in the cytosol. ATP diphosphate-lyase (cyclizing; 3',5'-cyclic-AMP-forming) (EC 4.6.1.1), encoded by TPANIC_RS02355. Rhea 15390, 15392; KEGG R00089; MetaNetX MNXR95444.
- H+ + ATP + dAMP → ADP + dADP in the cytosol. ATP:dAMP phosphotransferase (EC 2.7.4.11, 2.7.4.3), encoded by TPANIC_RS02940. Rhea 23103; KEGG R01547; MetaNetX MNXR96117.
- H2O + dAMP → Phosphate + Deoxyadenosine in the cytosol. 2'-Deoxyadenosine 5'-monophosphate phosphohydrolase (EC 3.1.3.5), encoded by TPANIC_RS00510 or TPANIC_RS02050. Rhea 29374; KEGG R02088; MetaNetX MNXR102036.
- H2O + GTP → PPi + 2 H+ + GMP in the cytosol. GTP diphosphohydrolase (diphosphate-forming) (EC 3.6.1.19, 3.6.1.8), encoded by TPANIC_RS03860. Rhea 29394; KEGG R00426; MetaNetX MNXR102052.
- GDP + trdrd → H2O + trdox + dGDP in the cytosol. 2'-Deoxyguanosine 5'-diphosphate:oxidized-thioredoxin 2'-oxidoreductase (EC 1.17.4.1), encoded by TPANIC_RS00260 or TPANIC_RS04975 or TPANIC_RS04520. Rhea 28033, 28032; KEGG R02019; MetaNetX MNXR104062.
- ATP + dGDP → ADP + dGTP in the cytosol. ATP:dGDP phosphotransferase (EC 2.7.4.6), encoded by TPANIC_RS04985. Rhea 27691, 27693; KEGG R01857; MetaNetX MNXR96118.
- ATP + H2O → PPi + 2 H+ + AMP in the cytosol. ATP diphosphohydrolase (diphosphate-forming) (EC 3.6.1.8), encoded by TPANIC_RS03860. Rhea 14248, 14246; KEGG R00087; MetaNetX MNXR102054.
- ATP + dIDP → ADP + dITP in the cytosol. ATP:dIDP phosphotransferase (EC 2.7.4.6), encoded by TPANIC_RS04985. Rhea 30942; KEGG R03530; MetaNetX MNXR101934.
- H2O + dITP → PPi + 2 H+ + dIMP in the cytosol. 2'-Deoxyinosine-5'-triphosphate pyrophosphohydrolase (EC 3.6.1.19, 3.6.1.-), encoded by TPANIC_RS02135. Rhea 28343, 28345; KEGG R03531; MetaNetX MNXR102050.
- PPi + H+ + AICAR → PRPP + 5-Amino-4-imidazolecarboxyamide in the cytosol. 1-(5'-Phosphoribosyl)-5-amino-4-imidazolecarboxamide:pyrophosphate phosphoribosyltransferase (EC 2.4.2.7), encoded by TPANIC_RS05135. Rhea 31138; KEGG R04378; MetaNetX MNXR95483.
- PRPP + 5-Amino-4-imidazolecarboxyamide → PPi + H+ + AICAR in the cytosol. 1-(5'-Phosphoribosyl)-5-amino-4-imidazolecarboxamide:pyrophosphate phosphoribosyltransferase (EC 2.4.2.7), encoded by TPANIC_RS05135. Rhea 31138; KEGG R04378; MetaNetX MNXR95483.